A KEGG organism pathway
Organism: Methylocella tundrae (Prokaryotes > Bacteria > Alphaproteobacteria > Methylocella)
Genes are placed on KEGG's reference pathway by orthology. The organism may not use every step.

## Reaction sequence 1
(1) L-Aspartate => 4-Phospho-L-aspartate. ATP + L-Aspartate <=> ADP + 4-Phospho-L-aspartate (R00480, EC 2.7.2.4). Catalysed by aspartate kinase: lysC (MTUNDRAET4_3588).
(2) 4-Phospho-L-aspartate => L-Aspartate 4-semialdehyde. L-Aspartate 4-semialdehyde + Orthophosphate + NADP+ <=> 4-Phospho-L-aspartate + NADPH + H+ (R02291, EC 1.2.1.11). Catalysed by aspartate-semialdehyde dehydrogenase: asd (MTUNDRAET4_1785).
(3) L-Aspartate 4-semialdehyde => (2S,4S)-4-Hydroxy-2,3,4,5-tetrahydrodipicolinate. L-Aspartate 4-semialdehyde + Pyruvate <=> (2S,4S)-4-Hydroxy-2,3,4,5-tetrahydrodipicolinate + H2O (R10147, EC 4.3.3.7). Catalysed by 4-hydroxy-tetrahydrodipicolinate synthase: dapA (MTUNDRAET4_4093).
(4) (2S,4S)-4-Hydroxy-2,3,4,5-tetrahydrodipicolinate => 2,3,4,5-Tetrahydrodipicolinate. 2,3,4,5-Tetrahydrodipicolinate + NAD+ + H2O <=> (2S,4S)-4-Hydroxy-2,3,4,5-tetrahydrodipicolinate + NADH + H+ (R04198, EC 1.17.1.8). Catalysed by 4-hydroxy-tetrahydrodipicolinate reductase: dapB (MTUNDRAET4_2371). Alternatively: 2,3,4,5-Tetrahydrodipicolinate + NADP+ + H2O <=> (2S,4S)-4-Hydroxy-2,3,4,5-tetrahydrodipicolinate + NADPH + H+ (R04199, EC 1.17.1.8). Catalysed by 4-hydroxy-tetrahydrodipicolinate reductase: dapB.
(5) 2,3,4,5-Tetrahydrodipicolinate => N-Succinyl-2-L-amino-6-oxoheptanedioate. Succinyl-CoA + 2,3,4,5-Tetrahydrodipicolinate + H2O <=> CoA + N-Succinyl-2-L-amino-6-oxoheptanedioate (R04365, EC 2.3.1.117). Catalysed by 2,3,4,5-tetrahydropyridine-2,6-dicarboxylate N-succinyltransferase: dapD (MTUNDRAET4_0591).
(6) N-Succinyl-2-L-amino-6-oxoheptanedioate => N-Succinyl-LL-2,6-diaminoheptanedioate. N-Succinyl-LL-2,6-diaminoheptanedioate + 2-Oxoglutarate <=> N-Succinyl-2-L-amino-6-oxoheptanedioate + L-Glutamate (R04475, EC 2.6.1.17). Catalysed by acetylornithine/N-succinyldiaminopimelate aminotransferase: argD (MTUNDRAET4_4113).
(7) N-Succinyl-LL-2,6-diaminoheptanedioate => LL-2,6-Diaminoheptanedioate. N-Succinyl-LL-2,6-diaminoheptanedioate + H2O <=> Succinate + LL-2,6-Diaminoheptanedioate (R02734, EC 3.5.1.18). Catalysed by succinyl-diaminopimelate desuccinylase: dapE (MTUNDRAET4_0811).
(8) LL-2,6-Diaminoheptanedioate <=> meso-2,6-Diaminoheptanedioate (R02735, EC 5.1.1.7). Catalysed by diaminopimelate epimerase: dapF (MTUNDRAET4_2868).
(9) meso-2,6-Diaminoheptanedioate => L-Lysine. meso-2,6-Diaminoheptanedioate <=> L-Lysine + CO2 (R00451, EC 4.1.1.20). Catalysed by diaminopimelate decarboxylase: lysA (MTUNDRAET4_0355).

## Reaction sequence 2 (genes listed for only part of it)
(1) L-Aspartate => 4-Phospho-L-aspartate. Reaction R00480 (lysC), as in step 1 of reaction sequence 1.
(2) 4-Phospho-L-aspartate => L-Aspartate 4-semialdehyde. Reaction R02291 (asd), as in step 2 of reaction sequence 1.
(3) L-Aspartate 4-semialdehyde => L-Homoserine. L-Homoserine + NAD+ <=> L-Aspartate 4-semialdehyde + NADH + H+ (R01773, EC 1.1.1.3). Catalysed by homoserine dehydrogenase: hom (MTUNDRAET4_1994). Alternatively: L-Homoserine + NADP+ <=> L-Aspartate 4-semialdehyde + NADPH + H+ (R01775, EC 1.1.1.3). Catalysed by homoserine dehydrogenase: hom.
(4) L-Homoserine => O-Succinyl-L-homoserine. Succinyl-CoA + L-Homoserine <=> CoA + O-Succinyl-L-homoserine (R01777, EC 2.3.1.46). Catalysed by homoserine O-acetyltransferase/O-succinyltransferase: metXA (MTUNDRAET4_0809), MTUNDRAET4_1348.
(5) O-Succinyl-L-homoserine => L-Cystathionine. O-Succinyl-L-homoserine + L-Cysteine <=> L-Cystathionine + Succinate (R03260, EC 2.5.1.48). Catalysed by cystathionine gamma-synthase: metB (MTUNDRAET4_0468).
(6) From the product of step 3: L-Homoserine => O-Phospho-L-homoserine. ATP + L-Homoserine <=> ADP + O-Phospho-L-homoserine (R01771, EC 2.7.1.39). Catalysed by homoserine kinase type II: thrB (MTUNDRAET4_0532).
(7) O-Phospho-L-homoserine => L-Cystathionine. Reaction R13363. No gene is listed for this step.
(8) L-Cystathionine => L-Homocysteine. L-Cystathionine + H2O <=> L-Homocysteine + Ammonia + Pyruvate (R01286, EC 4.4.1.13). Catalysed by cysteine-S-conjugate beta-lyase: metC (MTUNDRAET4_3415).
(9) L-Homocysteine => L-Methionine. 5-Methyltetrahydropteroyltri-L-glutamate + L-Homocysteine <=> Tetrahydropteroyltri-L-glutamate + L-Methionine (R04405, EC 2.1.1.14). Catalysed by 5-methyltetrahydropteroyltriglutamate--homocysteine methyltransferase: metE (MTUNDRAET4_0021.2).

## Reaction sequence 3
(1) 5-Phospho-alpha-D-ribose 1-diphosphate => 1-(5-Phospho-D-ribosyl)-ATP. 1-(5-Phospho-D-ribosyl)-ATP + Diphosphate <=> ATP + 5-Phospho-alpha-D-ribose 1-diphosphate (R01071, EC 2.4.2.17). Catalysed by ATP phosphoribosyltransferase: hisG (MTUNDRAET4_4152).
(2) 1-(5-Phospho-D-ribosyl)-ATP => Phosphoribosyl-AMP. 1-(5-Phospho-D-ribosyl)-ATP + H2O <=> Phosphoribosyl-AMP + Diphosphate (R04035, EC 3.6.1.31). Catalysed by phosphoribosyl-ATP pyrophosphohydrolase: hisE (MTUNDRAET4_3020).
(3) Phosphoribosyl-AMP => 5-(5-Phospho-D-ribosylaminoformimino)-1-(5-phosphoribosyl)-imidazole-4-carboxamide. Phosphoribosyl-AMP + H2O <=> 5-(5-Phospho-D-ribosylaminoformimino)-1-(5-phosphoribosyl)-imidazole-4-carboxamide (R04037, EC 3.5.4.19). Catalysed by phosphoribosyl-AMP cyclohydrolase: hisI (MTUNDRAET4_0495).
(4) 5-(5-Phospho-D-ribosylaminoformimino)-1-(5-phosphoribosyl)-imidazole-4-carboxamide <=> N-(5'-Phospho-D-1'-ribulosylformimino)-5-amino-1-(5''-phospho-D-ribosyl)-4-imidazolecarboxamide (R04640, EC 5.3.1.16). Catalysed by phosphoribosylformimino-5-aminoimidazole carboxamide ribotide isomerase: MTUNDRAET4_2727, hisA (MTUNDRAET4_3018).
(5) N-(5'-Phospho-D-1'-ribulosylformimino)-5-amino-1-(5''-phospho-D-ribosyl)-4-imidazolecarboxamide => D-erythro-1-(Imidazol-4-yl)glycerol 3-phosphate. N-(5'-Phospho-D-1'-ribulosylformimino)-5-amino-1-(5''-phospho-D-ribosyl)-4-imidazolecarboxamide + L-Glutamine <=> D-erythro-1-(Imidazol-4-yl)glycerol 3-phosphate + 1-(5'-Phosphoribosyl)-5-amino-4-imidazolecarboxamide + L-Glutamate (R04558, EC 4.3.2.10). Catalysed by imidazole glycerol-phosphate synthase subunit HisF: hisF (MTUNDRAET4_3019); imidazole glycerol-phosphate synthase subunit HisH: hisH (MTUNDRAET4_3017).
(6) D-erythro-1-(Imidazol-4-yl)glycerol 3-phosphate => 3-(Imidazol-4-yl)-2-oxopropyl phosphate. D-erythro-1-(Imidazol-4-yl)glycerol 3-phosphate <=> 3-(Imidazol-4-yl)-2-oxopropyl phosphate + H2O (R03457, EC 4.2.1.19). Catalysed by imidazoleglycerol-phosphate dehydratase: hisB (MTUNDRAET4_3014).
(7) 3-(Imidazol-4-yl)-2-oxopropyl phosphate => L-Histidinol phosphate. L-Histidinol phosphate + 2-Oxoglutarate <=> 3-(Imidazol-4-yl)-2-oxopropyl phosphate + L-Glutamate (R03243, EC 2.6.1.9). Catalysed by histidinol-phosphate aminotransferase: hisC (MTUNDRAET4_0587).
(8) L-Histidinol phosphate => L-Histidinol. L-Histidinol phosphate + H2O <=> L-Histidinol + Orthophosphate (R03013, EC 3.1.3.15). Catalysed by histidinol-phosphatase: hisN (MTUNDRAET4_2091).
(9) L-Histidinol => L-Histidinal. L-Histidinol + NAD+ <=> L-Histidinal + NADH + H+ (R03012, EC 1.1.1.23). Catalysed by histidinol dehydrogenase: hisD (MTUNDRAET4_3389).
(10) L-Histidinal => L-Histidine. L-Histidinal + H2O + NAD+ <=> L-Histidine + NADH + H+ (R01163, EC 1.1.1.23). Catalysed by histidinol dehydrogenase: hisD.

## Reaction sequence 4
(1) Phosphoenolpyruvate + D-Erythrose 4-phosphate => 2-Dehydro-3-deoxy-D-arabino-heptonate 7-phosphate. Phosphoenolpyruvate + D-Erythrose 4-phosphate + H2O <=> 2-Dehydro-3-deoxy-D-arabino-heptonate 7-phosphate + Orthophosphate (R01826, EC 2.5.1.54). Catalysed by 3-deoxy-7-phosphoheptulonate synthase: aroH (MTUNDRAET4_0177).
(2) 2-Dehydro-3-deoxy-D-arabino-heptonate 7-phosphate => 3-Dehydroquinate. 2-Dehydro-3-deoxy-D-arabino-heptonate 7-phosphate <=> 3-Dehydroquinate + Orthophosphate (R03083, EC 4.2.3.4). Catalysed by shikimate kinase / 3-dehydroquinate synthase: aroB (MTUNDRAET4_2624).
(3) 3-Dehydroquinate => 3-Dehydroshikimate. 3-Dehydroquinate <=> 3-Dehydroshikimate + H2O (R03084, EC 4.2.1.10). Catalysed by 3-dehydroquinate dehydratase II: aroQ (MTUNDRAET4_4213).
(4) 3-Dehydroshikimate => Shikimate. Shikimate + NADP+ <=> 3-Dehydroshikimate + NADPH + H+ (R02413, EC 1.1.1.25). Catalysed by shikimate dehydrogenase: aroE (MTUNDRAET4_3029).
(5) Shikimate => Shikimate 3-phosphate. ATP + Shikimate <=> ADP + Shikimate 3-phosphate (R02412, EC 2.7.1.71). Catalysed by shikimate kinase / 3-dehydroquinate synthase: aroB.
(6) Shikimate 3-phosphate => 5-O-(1-Carboxyvinyl)-3-phosphoshikimate. Phosphoenolpyruvate + Shikimate 3-phosphate <=> Orthophosphate + 5-O-(1-Carboxyvinyl)-3-phosphoshikimate (R03460, EC 2.5.1.19). Catalysed by 3-phosphoshikimate 1-carboxyvinyltransferase: aroA (MTUNDRAET4_1202).
(7) 5-O-(1-Carboxyvinyl)-3-phosphoshikimate => Chorismate. 5-O-(1-Carboxyvinyl)-3-phosphoshikimate <=> Chorismate + Orthophosphate (R01714, EC 4.2.3.5). Catalysed by chorismate synthase: aroC (MTUNDRAET4_4095).

## Reaction sequence 5
(1) Chorismate => Anthranilate. Chorismate + Ammonia <=> Anthranilate + Pyruvate + H2O (R00985, EC 4.1.3.27). Catalysed by anthranilate synthase component I: trpE (MTUNDRAET4_1096); anthranilate synthase component II: pabA (MTUNDRAET4_1094). Alternatively: Chorismate + L-Glutamine <=> Anthranilate + Pyruvate + L-Glutamate (R00986, EC 4.1.3.27). Catalysed by anthranilate synthase component I: trpE; anthranilate synthase component II: pabA.
(2) Anthranilate => N-(5-Phospho-D-ribosyl)anthranilate. N-(5-Phospho-D-ribosyl)anthranilate + Diphosphate <=> Anthranilate + 5-Phospho-alpha-D-ribose 1-diphosphate (R01073, EC 2.4.2.18). Catalysed by anthranilate phosphoribosyltransferase: trpD (MTUNDRAET4_1093).
(3) N-(5-Phospho-D-ribosyl)anthranilate <=> 1-(2-Carboxyphenylamino)-1-deoxy-D-ribulose 5-phosphate (R03509, EC 5.3.1.24). Catalysed by phosphoribosylanthranilate isomerase: trpF (MTUNDRAET4_0201).
(4) 1-(2-Carboxyphenylamino)-1-deoxy-D-ribulose 5-phosphate => Indoleglycerol phosphate. 1-(2-Carboxyphenylamino)-1-deoxy-D-ribulose 5-phosphate <=> Indoleglycerol phosphate + CO2 + H2O (R03508, EC 4.1.1.48). Catalysed by indole-3-glycerol phosphate synthase: MTUNDRAET4_1091.
(5) Indoleglycerol phosphate => L-Tryptophan. L-Serine + Indoleglycerol phosphate <=> L-Tryptophan + D-Glyceraldehyde 3-phosphate + H2O (R02722, EC 4.2.1.20). Catalysed by tryptophan synthase alpha chain: trpA (MTUNDRAET4_2146); tryptophan synthase beta chain: trpB (MTUNDRAET4_0202).

## Reaction sequence 6
(1) L-Glutamate => N-Acetyl-L-glutamate. Acetyl-CoA + L-Glutamate <=> CoA + N-Acetyl-L-glutamate (R00259, EC 2.3.1.1). Catalysed by glutamate N-acetyltransferase / amino-acid N-acetyltransferase: argJ (MTUNDRAET4_2974).
(2) N-Acetyl-L-glutamate => N-Acetyl-L-glutamate 5-phosphate. ATP + N-Acetyl-L-glutamate <=> ADP + N-Acetyl-L-glutamate 5-phosphate (R02649, EC 2.7.2.8). Catalysed by acetylglutamate kinase: argB (MTUNDRAET4_0593).
(3) N-Acetyl-L-glutamate 5-phosphate => N-Acetyl-L-glutamate 5-semialdehyde. N-Acetyl-L-glutamate 5-semialdehyde + Orthophosphate + NADP+ <=> N-Acetyl-L-glutamate 5-phosphate + NADPH + H+ (R03443, EC 1.2.1.38). Catalysed by N-acetyl-gamma-glutamyl-phosphate reductase: argC (MTUNDRAET4_3153).
(4) N-Acetyl-L-glutamate 5-semialdehyde => N-Acetylornithine. N-Acetylornithine + 2-Oxoglutarate <=> N-Acetyl-L-glutamate 5-semialdehyde + L-Glutamate (R02283, EC 2.6.1.11). Catalysed by acetylornithine/N-succinyldiaminopimelate aminotransferase: argD.
(5) N-Acetylornithine => L-Ornithine. N-Acetylornithine + H2O <=> Acetate + L-Ornithine (R00669, EC 3.5.1.16). Catalysed by acetylornithine deacetylase: MTUNDRAET4_0816. Alternatively: N-Acetylornithine + L-Glutamate <=> L-Ornithine + N-Acetyl-L-glutamate (R02282, EC 2.3.1.35). Catalysed by glutamate N-acetyltransferase / amino-acid N-acetyltransferase: argJ.

## Reaction sequence 7
(1) Glycerone phosphate <=> D-Glyceraldehyde 3-phosphate. D-Glyceraldehyde 3-phosphate <=> Glycerone phosphate (R01015, EC 5.3.1.1). Catalysed by triosephosphate isomerase (TIM): tpiA (MTUNDRAET4_1098), tpiA (MTUNDRAET4_4258).
(2) D-Glyceraldehyde 3-phosphate <=> 3-Phospho-D-glyceroyl phosphate. D-Glyceraldehyde 3-phosphate + Orthophosphate + NAD+ <=> 3-Phospho-D-glyceroyl phosphate + NADH + H+ (R01061, EC 1.2.1.12). Catalysed by glyceraldehyde 3-phosphate dehydrogenase (phosphorylating): epd (MTUNDRAET4_3753).
(3) 3-Phospho-D-glyceroyl phosphate <=> 3-Phospho-D-glycerate. ATP + 3-Phospho-D-glycerate <=> ADP + 3-Phospho-D-glyceroyl phosphate (R01512, EC 2.7.2.3). Catalysed by phosphoglycerate kinase: pgk (MTUNDRAET4_3752).
(4) 3-Phospho-D-glycerate <=> 2-Phospho-D-glycerate. 2-Phospho-D-glycerate <=> 3-Phospho-D-glycerate (R01518, EC 5.4.2.11). Catalysed by 2,3-bisphosphoglycerate-dependent phosphoglycerate mutase: gpmA (MTUNDRAET4_0347); 2,3-bisphosphoglycerate-dependent phosphoglycerate mutase: MTUNDRAET4_2774.
(5) 2-Phospho-D-glycerate <=> Phosphoenolpyruvate. 2-Phospho-D-glycerate <=> Phosphoenolpyruvate + H2O (R00658, EC 4.2.1.11). Catalysed by enolase 1/2/3: eno (MTUNDRAET4_0351.1), eno (MTUNDRAET4_1104).
(6) Phosphoenolpyruvate => Pyruvate. ATP + Pyruvate <=> ADP + Phosphoenolpyruvate (R00200, EC 2.7.1.40). Catalysed by pyruvate kinase: pyk (MTUNDRAET4_2247).

## Reaction sequence 8
(1) D-Fructose 6-phosphate + D-Glyceraldehyde 3-phosphate <=> D-Erythrose 4-phosphate + D-Xylulose 5-phosphate (R01067, EC 2.2.1.1). Catalysed by transketolase: tktA (MTUNDRAET4_0604).
(2) D-Erythrose 4-phosphate + D-Fructose 6-phosphate <=> Sedoheptulose 7-phosphate + D-Glyceraldehyde 3-phosphate. Sedoheptulose 7-phosphate + D-Glyceraldehyde 3-phosphate <=> D-Erythrose 4-phosphate + D-Fructose 6-phosphate (R08575, EC 2.2.1.2). Catalysed by transaldolase: talB (MTUNDRAET4_4130).
(3) Sedoheptulose 7-phosphate + D-Glyceraldehyde 3-phosphate <=> D-Ribose 5-phosphate + D-Xylulose 5-phosphate (R01641, EC 2.2.1.1). Catalysed by transketolase: tktA.
(4) D-Xylulose 5-phosphate <=> D-Ribulose 5-phosphate. D-Ribulose 5-phosphate <=> D-Xylulose 5-phosphate (R01529, EC 5.1.3.1). Catalysed by ribulose-phosphate 3-epimerase: rpe (MTUNDRAET4_0599).
(5) D-Ribulose 5-phosphate <=> D-Ribose 5-phosphate. D-Ribose 5-phosphate <=> D-Ribulose 5-phosphate (R01056, EC 5.3.1.6). Catalysed by ribose 5-phosphate isomerase A: rpiA (MTUNDRAET4_0172).

## Reaction sequence 9
(1) 3-Phospho-D-glycerate <=> 3-Phosphonooxypyruvate. 3-Phospho-D-glycerate + NAD+ <=> 3-Phosphonooxypyruvate + NADH + H+ (R01513, EC 1.1.1.95). Catalysed by D-3-phosphoglycerate dehydrogenase / 2-oxoglutarate reductase: serA (MTUNDRAET4_1684).
(2) 3-Phosphonooxypyruvate <=> O-Phospho-L-serine. O-Phospho-L-serine + 2-Oxoglutarate <=> 3-Phosphonooxypyruvate + L-Glutamate (R04173, EC 2.6.1.52). Catalysed by phosphoserine aminotransferase: serC (MTUNDRAET4_1685), serC (MTUNDRAET4_2129).
(3) O-Phospho-L-serine => L-Serine. O-Phospho-L-serine + H2O <=> L-Serine + Orthophosphate (R00582, EC 3.1.3.3). Catalysed by phosphoserine phosphatase: serB (MTUNDRAET4_1683).

## Reaction sequence 10
(1) Oxaloacetate + Acetyl-CoA => Citrate. Citrate + CoA <=> Acetyl-CoA + H2O + Oxaloacetate (R00351, EC 2.3.3.1). Catalysed by citrate synthase: gltA (MTUNDRAET4_3453).
(2) Citrate => Isocitrate. Citrate <=> cis-Aconitate + H2O (R01325, EC 4.2.1.3). Catalysed by aconitate hydratase: acnA (MTUNDRAET4_1790). Then: Isocitrate <=> cis-Aconitate + H2O (R01900, EC 4.2.1.3). Catalysed by aconitate hydratase: acnA. Alternatively: Citrate <=> Isocitrate (R01324, EC 4.2.1.3). Catalysed by aconitate hydratase: acnA.
(3) Isocitrate => 2-Oxoglutarate. Isocitrate + NADP+ <=> Oxalosuccinate + NADPH + H+ (R01899, EC 1.1.1.42). Catalysed by isocitrate dehydrogenase: icd (MTUNDRAET4_1768). Then: Oxalosuccinate <=> 2-Oxoglutarate + CO2 (R00268, EC 1.1.1.42). Catalysed by isocitrate dehydrogenase: icd. Alternatively: Isocitrate + NADP+ <=> 2-Oxoglutarate + CO2 + NADPH + H+ (R00267, EC 1.1.1.42). Catalysed by isocitrate dehydrogenase: icd.

## Reaction sequence 11
(1) L-Glutamate => L-Glutamyl 5-phosphate. ATP + L-Glutamate <=> ADP + L-Glutamyl 5-phosphate (R00239, EC 2.7.2.11). Catalysed by glutamate 5-kinase: proB (MTUNDRAET4_2060).
(2) L-Glutamyl 5-phosphate => L-Glutamate 5-semialdehyde. L-Glutamate 5-semialdehyde + Orthophosphate + NADP+ <=> L-Glutamyl 5-phosphate + NADPH + H+ (R03313, EC 1.2.1.41). Catalysed by glutamate-5-semialdehyde dehydrogenase: proA (MTUNDRAET4_2061).
(3) L-Glutamate 5-semialdehyde => (S)-1-Pyrroline-5-carboxylate. L-Glutamate 5-semialdehyde <=> (S)-1-Pyrroline-5-carboxylate + H2O (R03314). Non-enzymatic.
(4) (S)-1-Pyrroline-5-carboxylate => L-Proline. L-Proline + NADP+ <=> (S)-1-Pyrroline-5-carboxylate + NADPH + H+ (R01251, EC 1.5.1.2). Catalysed by pyrroline-5-carboxylate reductase: proC (MTUNDRAET4_0674).

## Reaction sequence 12
(1) Carbamoyl phosphate + L-Ornithine => L-Citrulline. Carbamoyl phosphate + L-Ornithine <=> Orthophosphate + L-Citrulline (R01398, EC 2.1.3.3). Catalysed by ornithine carbamoyltransferase: argF (MTUNDRAET4_4114).
(2) L-Citrulline + L-Aspartate => N-(L-Arginino)succinate. ATP + L-Citrulline + L-Aspartate <=> AMP + Diphosphate + N-(L-Arginino)succinate (R01954, EC 6.3.4.5). Catalysed by argininosuccinate synthase: argG (MTUNDRAET4_3919).
(3) N-(L-Arginino)succinate => L-Arginine + Fumarate. N-(L-Arginino)succinate <=> Fumarate + L-Arginine (R01086, EC 4.3.2.1). Catalysed by argininosuccinate lyase: argH (MTUNDRAET4_0610).

## Reaction sequence 13
(1) L-Serine => O-Acetyl-L-serine. L-Serine + Acetyl-CoA <=> O-Acetyl-L-serine + CoA (R00586, EC 2.3.1.30). Catalysed by serine O-acetyltransferase: cysE (MTUNDRAET4_2337), srpH (MTUNDRAET4_2759).
(2) O-Acetyl-L-serine + Hydrogen sulfide => L-Cysteine. O-Acetyl-L-serine + Hydrogen sulfide <=> L-Cysteine + Acetate (R00897, EC 2.5.1.47). Catalysed by cysteine synthase: cysK (MTUNDRAET4_0238).

## Reaction sequence 14 (genes listed for only part of it)
(1) Pyruvate => (S)-2-Acetolactate. (S)-2-Acetolactate + CO2 <=> 2 Pyruvate (R00226, EC 2.2.1.6). Catalysed by acetolactate synthase I/II/III large subunit: ilvI (MTUNDRAET4_3227); acetolactate synthase I/III small subunit: ilvH (MTUNDRAET4_3226).
(2) (S)-2-Acetolactate <=> 3-Hydroxy-3-methyl-2-oxobutanoic acid (R05071, EC 1.1.1.86). Catalysed by ketol-acid reductoisomerase: ilvC (MTUNDRAET4_3225).
(3) 3-Hydroxy-3-methyl-2-oxobutanoic acid => (R)-2,3-Dihydroxy-3-methylbutanoate. (R)-2,3-Dihydroxy-3-methylbutanoate + NADP+ <=> 3-Hydroxy-3-methyl-2-oxobutanoic acid + NADPH + H+ (R04440, EC 1.1.1.86). Catalysed by ketol-acid reductoisomerase: ilvC.
- Alternative to steps 2-3: (S)-2-Acetolactate => (R)-2,3-Dihydroxy-3-methylbutanoate. (R)-2,3-Dihydroxy-3-methylbutanoate + NADP+ <=> (S)-2-Acetolactate + NADPH + H+ (R04439, EC 1.1.1.86). Catalysed by ketol-acid reductoisomerase: ilvC.
(4) (R)-2,3-Dihydroxy-3-methylbutanoate => 3-Methyl-2-oxobutanoic acid. Reaction R04441. No gene is listed for this step.
(5) 3-Methyl-2-oxobutanoic acid <=> L-Valine. L-Valine + 2-Oxoglutarate <=> 3-Methyl-2-oxobutanoic acid + L-Glutamate (R01214, EC 2.6.1.42). Catalysed by branched-chain amino acid aminotransferase: MTUNDRAET4_2350, ilvE (MTUNDRAET4_2989).
(6) New starting compound: 2-Oxobutanoate => (S)-2-Aceto-2-hydroxybutanoate. Pyruvate + 2-Oxobutanoate <=> (S)-2-Aceto-2-hydroxybutanoate + CO2 (R08648, EC 2.2.1.6). Catalysed by acetolactate synthase I/II/III large subunit: ilvI; acetolactate synthase I/III small subunit: ilvH.
(7) (S)-2-Aceto-2-hydroxybutanoate <=> (R)-3-Hydroxy-3-methyl-2-oxopentanoate (R05069, EC 1.1.1.86). Catalysed by ketol-acid reductoisomerase: ilvC.
(8) (R)-3-Hydroxy-3-methyl-2-oxopentanoate => (R)-2,3-Dihydroxy-3-methylpentanoate. (R)-2,3-Dihydroxy-3-methylpentanoate + NADP+ <=> (R)-3-Hydroxy-3-methyl-2-oxopentanoate + NADPH + H+ (R05068, EC 1.1.1.86). Catalysed by ketol-acid reductoisomerase: ilvC.
(9) (R)-2,3-Dihydroxy-3-methylpentanoate => (S)-3-Methyl-2-oxopentanoic acid. Reaction R05070. No gene is listed for this step.
(10) (S)-3-Methyl-2-oxopentanoic acid <=> L-Isoleucine. L-Isoleucine + 2-Oxoglutarate <=> (S)-3-Methyl-2-oxopentanoic acid + L-Glutamate (R02199, EC 2.6.1.42). Catalysed by branched-chain amino acid aminotransferase: MTUNDRAET4_2350, ilvE.

## Reaction sequence 15 (genes listed for only part of it)
(1) D-Ribulose 5-phosphate + Formaldehyde <=> D-arabino-Hex-3-ulose 6-phosphate. Reaction R05338. No gene is listed for this step.
(2) D-arabino-Hex-3-ulose 6-phosphate <=> D-Fructose 6-phosphate. Reaction R05339. No gene is listed for this step.
(3) D-Fructose 6-phosphate <=> D-Fructose 1,6-bisphosphate. ATP + D-Fructose 6-phosphate <=> ADP + D-Fructose 1,6-bisphosphate (R00756, EC 2.7.1.11). Catalysed by 6-phosphofructokinase 2: pfkB (MTUNDRAET4_4260).
(4) D-Fructose 1,6-bisphosphate <=> D-Glyceraldehyde 3-phosphate. D-Fructose 1,6-bisphosphate <=> Glycerone phosphate + D-Glyceraldehyde 3-phosphate (R01068, EC 4.1.2.13). Catalysed by fructose-bisphosphate aldolase, class II: cfxB (MTUNDRAET4_0603); fructose-bisphosphate aldolase, class I: MTUNDRAET4_4259.

## Further reactions
- N-Acetyl-L-citrulline => L-Citrulline. N-Acetyl-L-citrulline + H2O <=> Acetate + L-Citrulline (R09107, EC 3.5.1.16). Catalysed by acetylornithine deacetylase: MTUNDRAET4_0816.
- L-Threonine => 2-Oxobutanoate. L-Threonine <=> 2-Oxobutanoate + Ammonia (R00996, EC 4.3.1.19). Catalysed by threonine dehydratase: ilvA (MTUNDRAET4_3196).
- L-Methionine => S-Adenosyl-L-methionine. Orthophosphate + Diphosphate + S-Adenosyl-L-methionine <=> ATP + L-Methionine + H2O (R00177, EC 2.5.1.6). Catalysed by S-adenosylmethionine synthetase: metK (MTUNDRAET4_2491).
- O-Phospho-L-homoserine => L-Threonine. O-Phospho-L-homoserine + H2O <=> L-Threonine + Orthophosphate (R01466, EC 4.2.3.1). Catalysed by threonine synthase: thrC (MTUNDRAET4_0541).
- (R)-2-Methylmalate => 2-Methylmaleate. (R)-2-Methylmalate <=> 2-Methylmaleate + H2O (R03896, EC 4.2.1.35). Catalysed by 3-isopropylmalate/(R)-2-methylmalate dehydratase small subunit: leuD (MTUNDRAET4_0664).
- 2-Methylmaleate => D-erythro-3-Methylmalate. 2-Methylmaleate + H2O <=> D-erythro-3-Methylmalate (R03898, EC 4.2.1.35). Catalysed by 3-isopropylmalate/(R)-2-methylmalate dehydratase small subunit: leuD.
- D-erythro-3-Methylmalate => 2-Oxobutanoate. 2-Oxobutanoate + CO2 + NADH + H+ <=> D-erythro-3-Methylmalate + NAD+ (R00994, EC 1.1.1.85). Catalysed by 3-isopropylmalate dehydrogenase: leuB (MTUNDRAET4_1788).
- Prephenate => Phenylpyruvate. Prephenate <=> Phenylpyruvate + H2O + CO2 (R01373, EC 4.2.1.51). Catalysed by prephenate dehydratase: MTUNDRAET4_4278.
- Phenylpyruvate => L-Phenylalanine. L-Phenylalanine + 2-Oxoglutarate <=> Phenylpyruvate + L-Glutamate (R00694, EC 2.6.1.1, 2.6.1.9). Catalysed by aspartate aminotransferase: aspC (MTUNDRAET4_2366); histidinol-phosphate aminotransferase: hisC.
- Prephenate => 3-(4-Hydroxyphenyl)pyruvate. Prephenate + NAD+ <=> 3-(4-Hydroxyphenyl)pyruvate + CO2 + NADH + H+ (R01728, EC 1.3.1.12). Catalysed by cyclohexadieny/prephenate dehydrogenase: tyrC (MTUNDRAET4_0586).
- 3-(4-Hydroxyphenyl)pyruvate => L-Tyrosine. L-Tyrosine + 2-Oxoglutarate <=> 3-(4-Hydroxyphenyl)pyruvate + L-Glutamate (R00734, EC 2.6.1.1, 2.6.1.9). Catalysed by aspartate aminotransferase: aspC; histidinol-phosphate aminotransferase: hisC.
- L-Arogenate => L-Tyrosine. L-Arogenate + NAD+ <=> L-Tyrosine + CO2 + NADH + H+ (R00732, EC 1.3.1.43). Catalysed by cyclohexadieny/prephenate dehydrogenase: tyrC.
- L-Arogenate => L-Phenylalanine. L-Arogenate <=> L-Phenylalanine + H2O + CO2 (R00691, EC 4.2.1.51). Catalysed by prephenate dehydratase: MTUNDRAET4_4278.
- D-Ribose 5-phosphate => 5-Phospho-alpha-D-ribose 1-diphosphate. ATP + D-Ribose 5-phosphate <=> AMP + 5-Phospho-alpha-D-ribose 1-diphosphate (R01049, EC 2.7.6.1). Catalysed by ribose-phosphate pyrophosphokinase: MTUNDRAET4_0215.1, prsA (MTUNDRAET4_0231).
- Pyruvate => Oxaloacetate. ATP + Pyruvate + HCO3- <=> ADP + Orthophosphate + Oxaloacetate (R00344, EC 6.4.1.1). Catalysed by pyruvate carboxylase: pyc (MTUNDRAET4_3987).
- 3-Methyl-2-oxobutanoic acid => alpha-Isopropylmalate. alpha-Isopropylmalate + CoA <=> Acetyl-CoA + 3-Methyl-2-oxobutanoic acid + H2O (R01213, EC 2.3.3.13). Catalysed by 2-isopropylmalate synthase: cimA (MTUNDRAET4_0187), leuA (MTUNDRAET4_1447).
- alpha-Isopropylmalate => (2R,3S)-3-Isopropylmalate. (2R,3S)-3-Isopropylmalate <=> alpha-Isopropylmalate (R10170, EC 4.2.1.33). Catalysed by 3-isopropylmalate/(R)-2-methylmalate dehydratase small subunit: leuD.
- (2R,3S)-3-Isopropylmalate => 4-Methyl-2-oxopentanoate. (2R,3S)-3-Isopropylmalate + NAD+ <=> 4-Methyl-2-oxopentanoate + CO2 + NADH + H+ (R10052, EC 1.1.1.85). Catalysed by 3-isopropylmalate dehydrogenase: leuB.
- L-Aspartate <=> Oxaloacetate. L-Aspartate + 2-Oxoglutarate <=> Oxaloacetate + L-Glutamate (R00355, EC 2.6.1.1). Catalysed by aspartate aminotransferase: aspC.
- L-Glutamate => L-Glutamine. ATP + L-Glutamate + Ammonia <=> ADP + Orthophosphate + L-Glutamine (R00253, EC 6.3.1.2). Catalysed by glutamine synthetase: glnA (MTUNDRAET4_0863), glnT (MTUNDRAET4_2822), MTUNDRAET4_3084.
- L-Glutamine => L-Glutamate. 2 L-Glutamate + NADP+ <=> L-Glutamine + 2-Oxoglutarate + NADPH + H+ (R00114, EC 1.4.1.13). Catalysed by glutamate synthase (NADPH) large chain: gltB (MTUNDRAET4_4228); glutamate synthase (NADPH) small chain: gltD (MTUNDRAET4_4227).
- L-Threonine <=> Glycine. L-Threonine <=> Glycine + Acetaldehyde (R00751, EC 4.1.2.48). Catalysed by threonine aldolase: ltaE (MTUNDRAET4_4230).
- Glycine <=> L-Serine. 5,10-Methylenetetrahydrofolate + Glycine + H2O <=> Tetrahydrofolate + L-Serine (R00945, EC 2.1.2.1). Catalysed by glycine hydroxymethyltransferase: glyA (MTUNDRAET4_2022).
- L-Serine => Pyruvate. L-Serine <=> Pyruvate + Ammonia (R00220, EC 4.3.1.17, 4.3.1.19). Catalysed by L-serine dehydratase: MTUNDRAET4_2125, MTUNDRAET4_3721, sdaA (MTUNDRAET4_3722); threonine dehydratase: ilvA.
- (S)-1-Pyrroline-5-carboxylate => L-Proline. L-Proline + NAD+ <=> (S)-1-Pyrroline-5-carboxylate + NADH + H+ (R01248, EC 1.5.1.2). Catalysed by pyrroline-5-carboxylate reductase: proC.
- O-Phospho-L-serine => L-Cysteine. O-Phospho-L-serine + Hydrogen sulfide <=> L-Cysteine + Orthophosphate (R07274, EC 2.5.1.47). Catalysed by cysteine synthase: cysK.
- L-Histidinol => L-Histidine. L-Histidinol + 2 NAD+ + H2O <=> L-Histidine + 2 NADH + 2 H+ (R01158, EC 1.1.1.23). Catalysed by histidinol dehydrogenase: hisD.
- L-Leucine <=> 4-Methyl-2-oxopentanoate. L-Leucine + 2-Oxoglutarate <=> 4-Methyl-2-oxopentanoate + L-Glutamate (R01090, EC 2.6.1.42). Catalysed by branched-chain amino acid aminotransferase: MTUNDRAET4_2350, ilvE.

Name of this pathway: Biosynthesis of amino acids - Methylocella tundrae
KEGG pathway mtun01230
Class: Pathway map

## Modules complete in this genome
- Serine biosynthesis, glycerate-3P => serine (M00020)
- Cysteine biosynthesis, serine => cysteine (M00021)
- Shikimate pathway, phosphoenolpyruvate + erythrose-4P => chorismate (M00022)
- Tryptophan biosynthesis, chorismate => tryptophan (M00023)
- Histidine biosynthesis, PRPP => histidine (M00026)
- Ornithine biosynthesis, glutamate => ornithine (M00028)
- Citrate cycle, first carbon oxidation, oxaloacetate => 2-oxoglutarate (M00010)
- Glycolysis, core module involving three-carbon compounds (M00002)
- PRPP biosynthesis, ribose-5P => PRPP (M00005)
- Pentose phosphate pathway, non-oxidative phase, fructose-6P => ribose-5P (M00007)
- Proline biosynthesis, glutamate => proline (M00015)
- Lysine biosynthesis, succinyl-DAP pathway, aspartate => lysine (M00016)
- Methionine biosynthesis, aspartate => homoserine => methionine (M00017)
- Threonine biosynthesis, aspartate => homoserine => threonine (M00018)
- Arginine biosynthesis, ornithine => arginine (M00844)
